Nostoc-punctiforme (paromita98/RECONSTRUCTION-OF-GENOME-SCALE-METABOLIC-MODEL): pregnenolone biosynthesis
Organism: Nostoc punctiforme
11 reactions and 1 gene.

1. Cholesterol:oxygen oxidoreductase (side-chain-cleaving) (rxn01061_c0), EC 1.14.15.6
   H+ + O2 + NADPH + Cholesterol -> H2O + NADP + 20alpha-Hydroxycholesterol  (cytosol)
   Genes: NC_010628_1_1699631_1698345

2. 20alpha-Hydroxycholesterol:oxygen oxidoreductase (rxn03321_c0), EC 1.14.15.6
   H+ + O2 + NADPH + 20alpha-Hydroxycholesterol -> H2O + NADP + 20alpha,22beta-Dihydroxycholesterol  (cytosol)
   Genes: NC_010628_1_1699631_1698345

3. 20alpha,22beta-Dihydroxycholesterol,ferredoxin:oxygen oxidoreductase (side-chain-cleaving) (rxn11583_c0), EC 1.14.15.6
   2 H+ + O2 + 20alpha,22beta-Dihydroxycholesterol + 2 Reduced adrenodoxin -> 2 H2O + Pregnenolone + Isohexanal + 2 Oxidized adrenodoxin  (cytosol)
   Genes: NC_010628_1_1699631_1698345

4. 20alpha-Hydroxycholesterol:oxygen oxidoreductase (side-chain-cleaving) (rxn11627_c0), EC 1.14.15.6
   2 H+ + O2 + 20alpha-Hydroxycholesterol + 2 Reduced adrenodoxin -> H2O + 20alpha,22beta-Dihydroxycholesterol + 2 Oxidized adrenodoxin  (cytosol)
   Genes: NC_010628_1_1699631_1698345

5. rxn01965 (rxn01965_c0), EC 1.14.15.6
   H+ + O2 + NADPH + Cholesterol -> H2O + NADP + 22beta-Hydroxycholesterol  (cytosol)
   Genes: NC_010628_1_1699631_1698345

6. 22-beta-hydroxycholesterol 20-alpha-hydroxylation (rxn03322_c0), EC 1.14.15.6
   H+ + O2 + NADPH + 22beta-Hydroxycholesterol -> H2O + NADP + 20alpha,22beta-Dihydroxycholesterol  (cytosol)
   Genes: NC_010628_1_1699631_1698345

7. 22beta-Hydroxycholesterol:oxygen oxidoreductase (side-chain-cleaving) (rxn11628_c0), EC 1.14.15.6
   2 H+ + O2 + 22beta-Hydroxycholesterol + 2 Reduced adrenodoxin -> H2O + 20alpha,22beta-Dihydroxycholesterol + 2 Oxidized adrenodoxin  (cytosol)
   Genes: NC_010628_1_1699631_1698345

8. Cholesterol,reduced-adrenal-ferredoxin:oxygen oxidoreductase (rxn06228_c0), EC 1.14.15.6
   6 H+ + 3 O2 + Cholesterol + 6 Reduced adrenodoxin -> 4 H2O + Pregnenolone + Isohexanal + 6 Oxidized adrenodoxin  (cytosol)
   Genes: NC_010628_1_1699631_1698345

9. Cholesterol:oxygen oxidoreductase (side-chain-cleaving) (rxn11557_c0), EC 1.14.15.6
   2 H+ + O2 + Cholesterol + 2 Reduced adrenodoxin -> H2O + 20alpha-Hydroxycholesterol + 2 Oxidized adrenodoxin  (cytosol)
   Genes: NC_010628_1_1699631_1698345

10. rxn11562 (rxn11562_c0), EC 1.14.15.6
   2 H+ + O2 + Cholesterol + 2 Reduced adrenodoxin -> H2O + 22beta-Hydroxycholesterol + 2 Oxidized adrenodoxin  (cytosol)
   Genes: NC_010628_1_1699631_1698345

11. 17alpha,20alpha-Dihydroxycholesterol:oxygen oxidoreductase (side-chain-cleaving) (rxn11614_c0), EC 1.14.15.6
   4 H+ + 2 O2 + 4 Reduced adrenodoxin + 17alpha,20alpha-Dihydroxycholesterol -> 3 H2O + 17alpha-Hydroxypregnenolone + Isohexanal + 4 Oxidized adrenodoxin  (cytosol)
   Genes: NC_010628_1_1699631_1698345